Model Exported from COBRA Toolbox (emilpaulitz/PCM): 5'-Deoxyadenosine salvage
Organism: an organism or community that the file does not name
4 reactions and 1 gene.

reaction | equation | compartment | EC | gene rule | PMID
R12612: 5-deoxy-D-ribulose 1-phosphate acetaldehyde-lyase (glycerone-phosphate-forming) | 5-Deoxy-D-ribulose 1-phosphate + 0.542616 prot_Q9FN41 => 2 H+, proton + Acetaldehyde + glycerone phosphate | chloroplast | 4.1.2.62 | At5g53850 | -
R12612_REV: 5-deoxy-D-ribulose 1-phosphate acetaldehyde-lyase (glycerone-phosphate-forming) (reversible) | 2 H+, proton + Acetaldehyde + glycerone phosphate + 0.527856 prot_Q9FN41 => 5-Deoxy-D-ribulose 1-phosphate | chloroplast | 4.1.2.62 | At5g53850 | -
phosph_5dAdo_h: 5'-Deoxyadenosine phosphorylase | Orthophosphate + 2 H+, proton + 5'-Deoxyadenosine + 0.951532 prot_Q9FN41 => Adenine + 5-Deoxyribose-1-phosphate | chloroplast | - | At5g53850 | -
isom_dR1P_h: D-5-Deoxyribose 1-phosphate isomerase | 5-Deoxyribose-1-phosphate + 0.951532 prot_Q9FN41 => 5-Deoxy-D-ribulose 1-phosphate | chloroplast | - | At5g53850 | -